1348662.3 (emmamglass/PATHGENN): Glutathione metabolism
Organism: Corynebacterium argentoratense DSM 44202
10 reactions and 11 genes.
The model file names no subsystems; reactions are grouped by the subsystem or pathway that their identifiers have in BiGG, VMH, KEGG or MetaCyc, so a group may be only a fragment of its pathway.
The model names genes by KEGG entries, such as caz:CARG_07840. These are probably homologs, not this organism's own genes.

- NADP + Isocitrate → NADPH + CO2 + 2-Oxoglutarate in the cytosol. Isocitrate Dehydrogenase (Nadp+) (EC 1.1.1.42), encoded by caz:CARG_07840.
- R-S-Glutathione + H2O ⇌ R-S-Cysteinylglycine + L-Glutamate in the cytosol. (5-Glutamyl)-peptide:amino-acid 5-glutamyltransferase (EC 2.3.2.2), encoded by caz:CARG_01210.
- H2O + GSH ⇌ L-Glutamate + Cys-Gly in the cytosol. Glutathione Gamma-Glutamylaminopeptidase (EC 2.3.2.2, 3.4.19.13), encoded by caz:CARG_01210.
- ATP + L-Glutamate + L-Cysteine → ADP + Phosphate + H+ + gamma-Glutamylcysteine in the cytosol. Gamma-Glutamylcysteine Synthetase (EC 6.3.2.2), encoded by caz:CARG_08815 or req:REQ_04660.
- gamma-Glutamylcysteine + ATP + Glycine → ADP + Phosphate + GSH + H+ in the cytosol. Glutathione Synthase (EC 6.3.2.3), encoded by brev:E7T10_01245.
- H2O2 + 2 GSH → 2 H2O + Oxidized glutathione in the cytosol. GLUTATHIONE PEROXIDASE 6 (EC 1.11.1.9), encoded by mpe:MYPE5120 or caba:SBC2_14310.
- NADPH + H+ + Oxidized glutathione ⇌ NADP + 2 GSH in the cytosol. Glutathione Reductase (Nadph) (EC 1.6.4.2, 1.8.1.7), encoded by llm:llmg_2331.
- L-Amino acid + GSH ⇌ (5-L-Glutamyl)-L-amino acid + Cys-Gly in the cytosol. Glutathione:L-Amino-Acid 5-Glutamyltransferase (EC 2.3.2.2), encoded by caz:CARG_01210.
- Cys-Gly + H2O ⇌ L-Cysteine + Glycine in the cytosol. L-cysteinylglycine dipeptidase (EC 3.4.11.1, 3.4.11.2, 3.4.11.23), encoded by caz:CARG_06865 or caz:CARG_07620 or ccx:COCOR_00554.
- R-S-Cysteinylglycine + H2O ⇌ R-S-Alanine + Glycine in the cytosol. Cytosol Aminopeptidase (EC 3.4.11.1, 3.4.11.2, 3.4.11.23), encoded by caz:CARG_06865 or caz:CARG_07620 or ccx:COCOR_00554.

Genes: caz:CARG_07840, caz:CARG_06865, caz:CARG_07620, ccx:COCOR_00554, mpe:MYPE5120, caba:SBC2_14310, caz:CARG_01210, brev:E7T10_01245, caz:CARG_08815, req:REQ_04660, llm:llmg_2331